Metabolic pathways - Halomonas sp. A020 (part 6 of 8)
KEGG pathway haaz01100
Organism: Halomonas sp. A020 (Prokaryotes > Bacteria > other Gammaproteobacteria > Halomonas)
Projected from a reference pathway through KEGG orthologs, so not all of it need apply to this organism.

Further reactions:
- 4'-Dephosphorylated 1-PEtN-KDO-lipid A <=> H. pylori KDO-lipid A. 4'-Dephosphorylated 1-PEtN-KDO-lipid A + H2O <=> H. pylori KDO-lipid A + (R)-3-(Tetradecanoyloxy)hexadecanoic acid (R12204, EC 3.1.1.-). Catalysed by lipid A 3-O-deacylase: HaloA020_21320.
- 3-Aminopropanal <=> beta-Alanine. 3-Aminopropanal + NAD+ + H2O <=> beta-Alanine + NADH + H+ (R00904, EC 1.2.1.3). Catalysed by aldehyde dehydrogenase (NAD+): HaloA020_10980.
- 8-Amino-7-(carboxyamino)nonanoate <=> Dethiobiotin. 8-Amino-7-(carboxyamino)nonanoate + ATP <=> Dethiobiotin + ADP + Orthophosphate (R12934, EC 6.3.3.3). Catalysed by dethiobiotin synthetase: bioD.
- CDP-4-dehydro-6-deoxy-D-glucose <=> CDP-4-dehydro-3,6-dideoxy-D-glucose. CDP-4-dehydro-3,6-dideoxy-D-glucose + NAD+ + H2O <=> CDP-4-dehydro-6-deoxy-D-glucose + NADH + H+ (R03391, EC 1.17.1.1). Catalysed by CDP-4-dehydro-6-deoxyglucose reductase, E3: HaloA020_16490.
- CDP-4-dehydro-6-deoxy-D-glucose <=> CDP-4-dehydro-3,6-dideoxy-D-glucose. CDP-4-dehydro-3,6-dideoxy-D-glucose + NADP+ + H2O <=> CDP-4-dehydro-6-deoxy-D-glucose + NADPH + H+ (R03392, EC 1.17.1.1). Catalysed by CDP-4-dehydro-6-deoxyglucose reductase, E3: HaloA020_16490.
- 1D-myo-Inositol 3-phosphate <=> myo-Inositol. 1D-myo-Inositol 3-phosphate + H2O <=> myo-Inositol + Orthophosphate (R01187, EC 3.1.3.25). Catalysed by myo-inositol-1(or 4)-monophosphatase: suhB_1 (HaloA020_17630), suhB_2 (HaloA020_31030).
- N4-Acetylaminobutanal <=> 4-Acetamidobutanoate. N4-Acetylaminobutanal + NAD+ + H2O <=> 4-Acetamidobutanoate + NADH + H+ (R05050, EC 1.2.1.3). Catalysed by aldehyde dehydrogenase (NAD+): HaloA020_10980.
- (S)-Malate <=> Pyruvate + CO2. (S)-Malate + NADP+ <=> Pyruvate + CO2 + NADPH + H+ (R00216, EC 1.1.1.40). Catalysed by malate dehydrogenase (oxaloacetate-decarboxylating)(NADP+): HaloA020_04760.
- Sulfate <=> Adenylyl sulfate. ATP + Sulfate <=> Diphosphate + Adenylyl sulfate (R00529, EC 2.7.7.4). Catalysed by sulfate adenylyltransferase subunit 1: cysN (HaloA020_34610); sulfate adenylyltransferase subunit 2: cysD (HaloA020_34620).
- 3'-Phosphoadenylyl sulfate <=> Sulfite. Thioredoxin + 3'-Phosphoadenylyl sulfate <=> Thioredoxin disulfide + Sulfite + Adenosine 3',5'-bisphosphate (R02021, EC 1.8.4.8). Catalysed by phosphoadenosine phosphosulfate reductase: cysH (HaloA020_24220).
- Sulfite <=> Hydrogen sulfide. Hydrogen sulfide + 3 NADP+ + 3 H2O <=> Sulfite + 3 NADPH + 3 H+ (R00858, EC 1.8.1.2). Catalysed by sulfite reductase (NADPH) hemoprotein beta-component: cysI (HaloA020_30240).
- UDP-alpha-D-galactose <=> UDP-glucose. UDP-glucose <=> UDP-alpha-D-galactose (R00291, EC 5.1.3.2). Catalysed by UDP-glucose 4-epimerase: HaloA020_12090, galD (HaloA020_35860).
- 1-Acyl-sn-glycerol 3-phosphate <=> Phosphatidate. Phosphatidate + CoA <=> 1-Acyl-sn-glycerol 3-phosphate + Acyl-CoA (R02241, EC 2.3.1.51). Catalysed by 1-acyl-sn-glycerol-3-phosphate acyltransferase: lptA (HaloA020_13230).
- 2,5-Dioxopentanoate <=> 2-Oxoglutarate. 2,5-Dioxopentanoate + NADP+ + H2O <=> 2-Oxoglutarate + NADPH + H+ (R00264, EC 1.2.1.3). Catalysed by aldehyde dehydrogenase (NAD+): HaloA020_10980.
- (S)-1-Pyrroline-5-carboxylate <=> L-Proline. L-Proline + NAD+ <=> (S)-1-Pyrroline-5-carboxylate + NADH + H+ (R01248, EC 1.5.1.2). Catalysed by pyrroline-5-carboxylate reductase: proC.
- Prephenate <=> Phenylpyruvate. Prephenate <=> Phenylpyruvate + H2O + CO2 (R01373, EC 4.2.1.51). Catalysed by chorismate mutase / prephenate dehydratase: HaloA020_31180.
- Phenylpyruvate <=> L-Phenylalanine. L-Phenylalanine + 2-Oxoglutarate <=> Phenylpyruvate + L-Glutamate (R00694, EC 2.6.1.1, 2.6.1.9). Catalysed by aspartate aminotransferase: phhC; histidinol-phosphate aminotransferase: hisC, HaloA020_18370.
- Prephenate <=> 3-(4-Hydroxyphenyl)pyruvate. Prephenate + NAD+ <=> 3-(4-Hydroxyphenyl)pyruvate + CO2 + NADH + H+ (R01728, EC 1.3.1.12). Catalysed by cyclohexadieny/prephenate dehydrogenase / 3-phosphoshikimate 1-carboxyvinyltransferase: aroA.
- L-Ornithine <=> D-Ornithine (R00672, EC 5.1.1.10). Catalysed by amino-acid racemase: ygeA.
- L-Arogenate <=> L-Phenylalanine. L-Arogenate <=> L-Phenylalanine + H2O + CO2 (R00691, EC 4.2.1.51). Catalysed by chorismate mutase / prephenate dehydratase: HaloA020_31180.
- D-Glucose 1-phosphate <=> D-Glucose 6-phosphate (R08639, EC 5.4.2.2). Catalysed by phosphoglucomutase: pgm; phosphomannomutase / phosphoglucomutase: algC.
- Hexadecanoic acid <=> Palmitoyl-CoA. ATP + Hexadecanoic acid + CoA <=> AMP + Palmitoyl-CoA + Diphosphate (R01280, EC 6.2.1.3). Catalysed by long-chain-fatty-acid---CoA ligase: fadD-1 (HaloA020_24570), HaloA020_28350.
- D-Ribose 5-phosphate <=> 5-Phospho-alpha-D-ribose 1-diphosphate. ATP + D-Ribose 5-phosphate <=> AMP + 5-Phospho-alpha-D-ribose 1-diphosphate (R01049, EC 2.7.6.1). Catalysed by ribose-phosphate pyrophosphokinase: prs (HaloA020_23690).
- 2-Oxoadipate <=> Glutaryl-CoA. 2-Oxoadipate + CoA + NAD+ <=> Glutaryl-CoA + CO2 + NADH + H+ (R01933, EC 1.2.1.-). Catalysed by dihydrolipoyl dehydrogenase: lpdG; 2-oxoglutarate dehydrogenase E2 component (dihydrolipoamide succinyltransferase): sucB.
- 3-Dehydroshikimate <=> 3,4-Dihydroxybenzoate. 3-Dehydroshikimate <=> 3,4-Dihydroxybenzoate + H2O (R01627, EC 4.2.1.118). Catalysed by 3-dehydroshikimate dehydratase: HaloA020_10650.
- Malonyl-[acyl-carrier protein] + Hexadecanoyl-[acp] <=> 3-Oxostearoyl-[acp]. Hexadecanoyl-[acp] + Malonyl-[acyl-carrier protein] <=> 3-Oxostearoyl-[acp] + Acyl-carrier protein + CO2 (R07762, EC 2.3.1.179, 2.3.1.41). Catalysed by 3-oxoacyl-[acyl-carrier-protein] synthase I: fabB; 3-oxoacyl-[acyl-carrier-protein] synthase II: fabF_1, fabF_2.
- 3-Oxostearoyl-[acp] <=> (3R)-3-Hydroxyoctadecanoyl-[acyl-carrier protein]. 3-Oxostearoyl-[acp] + NADPH + H+ <=> (3R)-3-Hydroxyoctadecanoyl-[acyl-carrier protein] + NADP+ (R07763, EC 1.1.1.100). Catalysed by 3-oxoacyl-[acyl-carrier protein] reductase: speA_2, fabG_2.
- (3R)-3-Hydroxyoctadecanoyl-[acyl-carrier protein] <=> (2E)-Octadecenoyl-[acp]. (3R)-3-Hydroxyoctadecanoyl-[acyl-carrier protein] <=> (2E)-Octadecenoyl-[acp] + H2O (R07764, EC 2.3.1.-, 4.2.1.-). Catalysed by 3-hydroxyacyl-[acyl-carrier-protein] dehydratase: fabZ.
- Retinol <=> Retinal. Retinol + NAD+ <=> Retinal + NADH + H+ (R02124, EC 1.1.1.1). Catalysed by alcohol dehydrogenase: HaloA020_11200; S-(hydroxymethyl)glutathione dehydrogenase / alcohol dehydrogenase: HaloA020_02810.
- CoA <=> Acyl-carrier protein. CoA + Apo-[acyl-carrier protein] <=> Adenosine 3',5'-bisphosphate + Acyl-carrier protein (R01625, EC 2.7.8.7). Catalysed by holo-[acyl-carrier protein] synthase: acpS (HaloA020_32680).
- Acyl-carrier protein <=> Pantetheine 4'-phosphate. Acyl-carrier protein + H2O <=> Pantetheine 4'-phosphate + Apo-[acyl-carrier protein] (R01623, EC 3.1.4.14). Catalysed by acyl carrier protein phosphodiesterase: HaloA020_24470.
- Pantetheine 4'-phosphate <=> Dephospho-CoA. Dephospho-CoA + H2O <=> Pantetheine 4'-phosphate + AMP (R03036, EC 3.6.1.9). Catalysed by nucleoside triphosphate diphosphatase: mazG (HaloA020_32630).
- Acetyl-CoA <=> Malonyl-CoA. Malonyl-CoA <=> Acetyl-CoA + CO2 (R00233, EC 4.1.1.9). Catalysed by malonyl-CoA decarboxylase: HaloA020_06920.
- Acetoacetyl-CoA <=> Acetoacetate. Succinyl-CoA + Acetoacetate <=> Succinate + Acetoacetyl-CoA (R00410, EC 2.8.3.5). Catalysed by 3-oxoacid CoA-transferase subunit A: dhcA (HaloA020_30910); 3-oxoacid CoA-transferase subunit B: dhcB (HaloA020_30900).
- Acetoacetyl-CoA <=> (S)-3-Hydroxybutanoyl-CoA. (S)-3-Hydroxybutanoyl-CoA + NADP+ <=> Acetoacetyl-CoA + NADPH + H+ (R01976, EC 1.1.1.157). Catalysed by 3-hydroxybutyryl-CoA dehydrogenase: hbd, HaloA020_28330.
- (S)-3-Hydroxybutanoyl-CoA <=> (R)-3-Hydroxybutanoyl-CoA (R03276, EC 5.1.2.3). Catalysed by 3-hydroxyacyl-CoA dehydrogenase / enoyl-CoA hydratase / 3-hydroxybutyryl-CoA epimerase / enoyl-CoA isomerase: fadB.
- (R)-3-Hydroxybutanoyl-CoA <=> Poly-beta-hydroxybutyrate. n (R)-3-Hydroxybutanoyl-CoA <=> Poly-beta-hydroxybutyrate + n CoA (R04254, EC 2.3.1.304). Catalysed by poly[(R)-3-hydroxyalkanoate] polymerase subunit PhaC: HaloA020_23570.
- Crotonoyl-CoA <=> Butanoyl-CoA. Butanoyl-CoA + NAD+ <=> Crotonoyl-CoA + NADH + H+ (R01171, EC 1.3.1.44). Catalysed by enoyl-[acyl-carrier protein] reductase / trans-2-enoyl-CoA reductase (NAD+): fabV.
- 3-Oxopropanoate <=> beta-Alanine. L-Alanine + 3-Oxopropanoate <=> Pyruvate + beta-Alanine (R00907, EC 2.6.1.18). Catalysed by beta-alanine--pyruvate transaminase: bauA (HaloA020_07540).
- 3-Oxopropanoate <=> beta-Alanine. beta-Alanine + 2-Oxoglutarate <=> 3-Oxopropanoate + L-Glutamate (R00908, EC 2.6.1.19). Catalysed by 4-aminobutyrate aminotransferase / (S)-3-amino-2-methylpropionate transaminase / 5-aminovalerate transaminase: HaloA020_07640, gabT.
- Propanoyl-CoA <=> Propanoyl phosphate. Propanoyl-CoA + Orthophosphate <=> Propanoyl phosphate + CoA (R00921, EC 2.3.1.8). Catalysed by phosphate acetyltransferase: pta.
- Methylmalonate <=> (R)-Methylmalonyl-CoA. Methylmalonate + CoA + ATP <=> (R)-Methylmalonyl-CoA + AMP + Diphosphate (R03383, EC 6.2.1.-). Catalysed by malonyl-CoA/methylmalonyl-CoA synthetase: HaloA020_06930.
- Propanoyl-CoA <=> 2-Methylacetoacetyl-CoA. Propanoyl-CoA + Acetyl-CoA <=> CoA + 2-Methylacetoacetyl-CoA (R00927, EC 2.3.1.16). Catalysed by acetyl-CoA acyltransferase: fadA.
- Propanoyl-CoA <=> Enzyme N6-(S-propyldihydrolipoyl)lysine. Propanoyl-CoA + Enzyme N6-(dihydrolipoyl)lysine <=> CoA + Enzyme N6-(S-propyldihydrolipoyl)lysine (R10998, EC 2.3.1.168). Catalysed by 2-oxoisovalerate dehydrogenase E2 component (dihydrolipoyl transacylase): bkdB.
- L-Glutamate <=> L-Glutamine. L-Glutamine + H2O <=> L-Glutamate + Ammonia (R00256, EC 3.5.1.2, 6.3.5.5). Catalysed by glutaminase: glsA (HaloA020_26150); carbamoyl-phosphate synthase large subunit: carB; carbamoyl-phosphate synthase small subunit: carA.
- 2-Oxoglutaramate <=> 2-Oxoglutarate. 2-Oxoglutaramate + H2O <=> 2-Oxoglutarate + Ammonia (R00269, EC 3.5.1.3). Catalysed by omega-amidase: HaloA020_28510.
- L-Glutamate <=> D-Glutamate (R00260, EC 5.1.1.3). Catalysed by glutamate racemase: murI (HaloA020_22440).
- 2-Oxoglutarate <=> L-Glutamate. 2 L-Glutamate + NADP+ <=> L-Glutamine + 2-Oxoglutarate + NADPH + H+ (R00114, EC 1.4.1.13). Catalysed by glutamate synthase (NADPH) large chain: gltB; glutamate synthase (NADPH) small chain: gltD.
- L-Glutamate <=> (S)-1-Pyrroline-5-carboxylate. (S)-1-Pyrroline-5-carboxylate + NAD+ + 2 H2O <=> L-Glutamate + NADH + H+ (R00707, EC 1.2.1.88). Catalysed by RHH-type transcriptional regulator, proline utilization regulon repressor / proline dehydrogenase / delta 1-pyrroline-5-carboxylate dehydrogenase: HaloA020_25250.
- 2-Oxoglutarate <=> L-Glutamate. L-Glutamate + NAD+ + H2O <=> 2-Oxoglutarate + Ammonia + NADH + H+ (R00243, EC 1.4.1.2). Catalysed by glutamate dehydrogenase: gdhB (HaloA020_22460).
- Glyoxylate <=> Glycolate. Glycolate + NADP+ <=> Glyoxylate + NADPH + H+ (R00465, EC 1.1.1.79). Catalysed by glyoxylate/hydroxypyruvate reductase: HaloA020_03500.
- (4R)-4-Hydroxy-2-oxoglutarate <=> L-erythro-4-Hydroxyglutamate. L-erythro-4-Hydroxyglutamate + 2-Oxoglutarate <=> (4R)-4-Hydroxy-2-oxoglutarate + L-Glutamate (R05052, EC 2.6.1.1). Catalysed by aspartate aminotransferase: phhC.
- L-erythro-4-Hydroxyglutamate <=> L-1-Pyrroline-3-hydroxy-5-carboxylate. L-1-Pyrroline-3-hydroxy-5-carboxylate + NAD+ + 2 H2O <=> L-erythro-4-Hydroxyglutamate + NADH + H+ (R04444, EC 1.2.1.88). Catalysed by RHH-type transcriptional regulator, proline utilization regulon repressor / proline dehydrogenase / delta 1-pyrroline-5-carboxylate dehydrogenase: HaloA020_25250.
- L-erythro-4-Hydroxyglutamate <=> L-1-Pyrroline-3-hydroxy-5-carboxylate. L-1-Pyrroline-3-hydroxy-5-carboxylate + NADP+ + 2 H2O <=> L-erythro-4-Hydroxyglutamate + NADPH + H+ (R04445, EC 1.2.1.88). Catalysed by RHH-type transcriptional regulator, proline utilization regulon repressor / proline dehydrogenase / delta 1-pyrroline-5-carboxylate dehydrogenase: HaloA020_25250.
- L-erythro-4-Hydroxyglutamate <=> L-4-Hydroxyglutamate semialdehyde. L-erythro-4-Hydroxyglutamate + NADH + H+ <=> L-4-Hydroxyglutamate semialdehyde + NAD+ + H2O (R05051, EC 1.2.1.88). Catalysed by RHH-type transcriptional regulator, proline utilization regulon repressor / proline dehydrogenase / delta 1-pyrroline-5-carboxylate dehydrogenase: HaloA020_25250.
- Glyoxylate <=> Glycolate. Glycolate + Acceptor <=> Glyoxylate + Reduced acceptor (R00476, EC 1.1.99.14). Catalysed by glycolate dehydrogenase FAD-linked subunit: HaloA020_04220; glycolate dehydrogenase FAD-binding subunit: HaloA020_04230; glycolate dehydrogenase iron-sulfur subunit: HaloA020_04240.
- L-Serine + Glyoxylate <=> Glycine + Hydroxypyruvate. L-Serine + Pyruvate <=> Hydroxypyruvate + L-Alanine (R00585, EC 2.6.1.51). Catalysed by alanine-glyoxylate transaminase / serine-glyoxylate transaminase / serine-pyruvate transaminase: HaloA020_04120.
- Glycine <=> L-Threonine. L-Threonine <=> Glycine + Acetaldehyde (R00751, EC 4.1.2.48). Catalysed by threonine aldolase: ltaE_1 (HaloA020_00400), ltaE_2 (HaloA020_19960).
- Pyruvate <=> (S)-Lactate. (S)-Lactate + 2 Ferricytochrome c <=> Pyruvate + 2 Ferrocytochrome c + 2 H+ (R00196, EC 1.1.2.3). Catalysed by L-lactate dehydrogenase (cytochrome): lldD (HaloA020_12570).
- Acetate <=> Acetyl-CoA. ATP + Acetate + CoA <=> ADP + Acetyl-CoA + Orthophosphate (R00229, EC 6.2.1.13). Catalysed by acetate---CoA ligase (ADP-forming): HaloA020_32010.
- Acetate <=> Acetyl adenylate. ATP + Acetate <=> Diphosphate + Acetyl adenylate (R00316, EC 6.2.1.1). Catalysed by acetyl-CoA synthetase: acsA, HaloA020_24800.
- Acetyl adenylate <=> Acetyl-CoA. Acetyl adenylate + CoA <=> AMP + Acetyl-CoA (R00236, EC 6.2.1.1). Catalysed by acetyl-CoA synthetase: acsA, HaloA020_24800.
- Acetaldehyde <=> Acetate. Acetaldehyde + NAD+ + H2O <=> Acetate + NADH + H+ (R00710, EC 1.2.1.3). Catalysed by aldehyde dehydrogenase (NAD+): HaloA020_10980.
- Acetaldehyde <=> Acetate. Acetaldehyde + NADP+ + H2O <=> Acetate + NADPH + H+ (R00711, EC 1.2.1.-). Catalysed by aldehyde dehydrogenase: exaC (HaloA020_03720).
- Acetyl phosphate <=> Acetate. Acetyl phosphate + H2O <=> Acetate + Orthophosphate (R00317, EC 3.6.1.7). Catalysed by acylphosphatase: acyP (HaloA020_30640).
- Pyruvate <=> Acetyl-CoA. Pyruvate + CoA + NAD+ <=> Acetyl-CoA + CO2 + NADH + H+ (R00209, EC 1.2.1.104). Catalysed by pyruvate dehydrogenase E1 component: aceE (HaloA020_04540); dihydrolipoyl dehydrogenase: lpdG; pyruvate dehydrogenase E2 component (dihydrolipoyllysine-residue acetyltransferase): aceF (HaloA020_04530).
- Pyruvate <=> L-Cysteine. L-Cysteine + H2O <=> Hydrogen sulfide + Pyruvate + Ammonia (R00782, EC 4.4.1.13). Catalysed by cysteine-S-conjugate beta-lyase: HaloA020_15650.
- L-Cystine <=> Thiocysteine. L-Cystine + H2O <=> Pyruvate + Ammonia + Thiocysteine (R02408, EC 4.4.1.13). Catalysed by cysteine-S-conjugate beta-lyase: HaloA020_15650.
- L-Cysteate <=> 3-Sulfopyruvate. L-Cysteate + 2-Oxoglutarate <=> 3-Sulfopyruvate + L-Glutamate (R02433, EC 2.6.1.1). Catalysed by aspartate aminotransferase: phhC.
- D-Alanine <=> D-Alanyl-D-alanine. ATP + 2 D-Alanine <=> ADP + Orthophosphate + D-Alanyl-D-alanine (R01150, EC 6.3.2.4). Catalysed by D-alanine-D-alanine ligase: ddlB (HaloA020_33450).
- Pyruvate <=> Mercaptopyruvate. Mercaptopyruvate + Thioredoxin <=> Hydrogen sulfide + Pyruvate + Thioredoxin disulfide (R03105, EC 2.8.1.2). Catalysed by thiosulfate/3-mercaptopyruvate sulfurtransferase: rhdA (HaloA020_34300).
- L-Cysteine <=> D-Cysteine (R00903, EC 5.1.1.10). Catalysed by amino-acid racemase: ygeA.
- Pyruvate <=> Acetate. Pyruvate + Ubiquinone + H2O <=> Acetate + Ubiquinol + CO2 (R03145, EC 1.2.5.1). Catalysed by pyruvate dehydrogenase (quinone): poxB (HaloA020_20000).
- 3-Sulfinylpyruvate <=> 3-Sulfino-L-alanine. 3-Sulfino-L-alanine + 2-Oxoglutarate <=> 3-Sulfinylpyruvate + L-Glutamate (R02619, EC 2.6.1.1). Catalysed by aspartate aminotransferase: phhC.
- L-Cysteine + [Enzyme]-cysteine <=> [Enzyme]-S-sulfanylcysteine. [Enzyme]-cysteine + L-Cysteine <=> [Enzyme]-S-sulfanylcysteine + L-Alanine (R07460, EC 2.8.1.7). Catalysed by cysteine desulfurase: iscS (HaloA020_17590).
- Sulfoacetaldehyde <=> 2-Hydroxyethanesulfonate. Sulfoacetaldehyde + NADPH + H+ <=> 2-Hydroxyethanesulfonate + NADP+ (R02600, EC 1.1.1.313). Catalysed by sulfoacetaldehyde reductase: HaloA020_06590.
- Mercaptopyruvate <=> L-Cysteine. L-Cysteine + 2-Oxoglutarate <=> Mercaptopyruvate + Glutamate (R00896, EC 2.6.1.1). Catalysed by aspartate aminotransferase: phhC.
- Phosphoenolpyruvate <=> Pyruvate. Nucleoside triphosphate + Pyruvate <=> NDP + Phosphoenolpyruvate (R02320, EC 2.7.1.40). Catalysed by pyruvate kinase: pykA_1, pykA_2.
- Oxaloacetate <=> L-Aspartate. L-Aspartate + H2O + Oxygen <=> Oxaloacetate + Ammonia + Hydrogen peroxide (R00357, EC 1.4.3.16). Catalysed by L-aspartate oxidase: nadB.
- Oxaloacetate <=> Pyruvate. Oxaloacetate + 2 Sodium cation <=> Pyruvate + CO2 + 2 Sodium cation (R12212, EC 7.2.4.2). Catalysed by oxaloacetate decarboxylase (Na+ extruding) subunit alpha: HaloA020_19050; oxaloacetate decarboxylase (Na+ extruding) subunit gamma: oadG2 (HaloA020_19040); carboxybiotin decarboxylase: oadB (HaloA020_19060).
- L-Threonine O-3-phosphate <=> D-1-Aminopropan-2-ol O-phosphate. L-Threonine O-3-phosphate <=> D-1-Aminopropan-2-ol O-phosphate + CO2 (R06530, EC 4.1.1.81). Catalysed by threonine-phosphate decarboxylase: cobD (HaloA020_25840).
- Glyoxylate <=> Glycolate. Glycolate + NAD+ <=> Glyoxylate + NADH + H+ (R00717, EC 1.1.1.29). Catalysed by glycerate dehydrogenase: hprA.
- 2-Oxoglutarate <=> Succinyl-CoA. 2-Oxoglutarate + CoA + NAD+ <=> Succinyl-CoA + CO2 + NADH + H+ (R08549, EC 1.2.1.105). Catalysed by 2-oxoglutarate dehydrogenase E1 component: sucA; dihydrolipoyl dehydrogenase: lpdG; 2-oxoglutarate dehydrogenase E2 component (dihydrolipoamide succinyltransferase): sucB.
- D-Glutamate <=> D-Glutamine. D-Glutamine + H2O <=> D-Glutamate + Ammonia (R01579, EC 3.5.1.2). Catalysed by glutaminase: glsA.
- L-Glutamine <=> D-Glutamine (R00579, EC 5.1.1.10). Catalysed by amino-acid racemase: ygeA.
- 2-Methylprop-2-enoyl-CoA <=> (S)-3-Hydroxyisobutyryl-CoA. 2-Methylprop-2-enoyl-CoA + H2O <=> (S)-3-Hydroxyisobutyryl-CoA (R04224, EC 4.2.1.17). Catalysed by 3-hydroxyacyl-CoA dehydrogenase / enoyl-CoA hydratase / 3-hydroxybutyryl-CoA epimerase / enoyl-CoA isomerase: fadB.
- (S)-3-Hydroxyisobutyrate <=> (S)-Methylmalonate semialdehyde. (S)-3-Hydroxyisobutyrate + NAD+ <=> (S)-Methylmalonate semialdehyde + NADH + H+ (R05066, EC 1.1.1.31). Catalysed by 3-hydroxyisobutyrate dehydrogenase: HaloA020_10990, ivdF (HaloA020_32380).
- (S)-Methylmalonate semialdehyde <=> Propanoyl-CoA. (S)-Methylmalonate semialdehyde + CoA + NAD+ <=> Propanoyl-CoA + CO2 + NADH + H+ (R00935, EC 1.2.1.27). Catalysed by malonate-semialdehyde dehydrogenase (acetylating) / methylmalonate-semialdehyde dehydrogenase: HaloA020_01380, mmsA, HaloA020_07530.
- (S)-Methylmalonate semialdehyde <=> Methylmalonate. (S)-Methylmalonate semialdehyde + NAD+ + H2O <=> Methylmalonate + NADH + H+ (R03869, EC 1.2.1.3). Catalysed by aldehyde dehydrogenase (NAD+): HaloA020_10980.
- (S)-Methylmalonate semialdehyde <=> L-3-Aminoisobutanoate. L-Alanine + (S)-Methylmalonate semialdehyde <=> Pyruvate + L-3-Aminoisobutanoate (R04187, EC 2.6.1.18). Catalysed by beta-alanine--pyruvate transaminase: bauA.
- (S)-Methylmalonate semialdehyde <=> L-3-Aminoisobutanoate. L-3-Aminoisobutanoate + 2-Oxoglutarate <=> (S)-Methylmalonate semialdehyde + L-Glutamate (R04188, EC 2.6.1.22). Catalysed by 4-aminobutyrate aminotransferase / (S)-3-amino-2-methylpropionate transaminase / 5-aminovalerate transaminase: HaloA020_07640, gabT.
- 2-Methylpropanoyl-CoA <=> [Dihydrolipoyllysine-residue (2-methylpropanoyl)transferase] S-(2-methylpropanoyl)dihydrolipoyllysine. 2-Methylpropanoyl-CoA + Enzyme N6-(dihydrolipoyl)lysine <=> CoA + [Dihydrolipoyllysine-residue (2-methylpropanoyl)transferase] S-(2-methylpropanoyl)dihydrolipoyllysine (R02662, EC 2.3.1.168). Catalysed by 2-oxoisovalerate dehydrogenase E2 component (dihydrolipoyl transacylase): bkdB.
- (9Z,12Z,15Z)-Octadecatrienoic acid <=> Phosphatidylcholine. Phosphatidylcholine + H2O <=> 1-Acyl-sn-glycero-3-phosphocholine + (9Z,12Z,15Z)-Octadecatrienoic acid (R07859, EC 3.1.1.4). Catalysed by phospholipase A1/A2: HaloA020_23920.
- (9Z,12Z,15Z)-Octadecatrienoic acid <=> Phosphatidylcholine. Phosphatidylcholine + H2O <=> 2-Acyl-sn-glycero-3-phosphocholine + (9Z,12Z,15Z)-Octadecatrienoic acid (R07860, EC 3.1.1.32). Catalysed by phospholipase A1/A2: HaloA020_23920.
- D-Phenylalanine <=> Phenylpyruvate. D-Phenylalanine + H2O + Quinone <=> Phenylpyruvate + Ammonia + Hydroquinone (R01374, EC 1.4.5.1). Catalysed by D-amino-acid dehydrogenase: dadA3 (HaloA020_07810).
- L-Phenylalanine <=> 2-Phenylacetamide. L-Phenylalanine + Oxygen <=> 2-Phenylacetamide + CO2 (R00698, EC 1.11.1.21). Catalysed by catalase-peroxidase: katG (HaloA020_08070).
- 4-Coumaryl alcohol <=> p-Hydroxyphenyl lignin (R04007, EC 1.11.1.21). Catalysed by catalase-peroxidase: katG.
- Coniferyl alcohol <=> Guaiacyl lignin (R02596, EC 1.11.1.21). Catalysed by catalase-peroxidase: katG.
- Sinapyl alcohol <=> Syringyl lignin (R03919, EC 1.11.1.21). Catalysed by catalase-peroxidase: katG.
- Itaconate <=> Itaconyl-CoA. ATP + Itaconate + CoA <=> ADP + Orthophosphate + Itaconyl-CoA (R02404, EC 6.2.1.5). Catalysed by succinyl-CoA synthetase alpha subunit: sucD; succinyl-CoA synthetase beta subunit: sucC.
- Glycerone phosphate <=> Methylglyoxal. Glycerone phosphate <=> Methylglyoxal + Orthophosphate (R01016, EC 4.2.3.3). Catalysed by methylglyoxal synthase: mgsA (HaloA020_25510).
- D-Fructose 6-phosphate <=> D-Fructose 1,6-bisphosphate. Diphosphate + D-Fructose 6-phosphate <=> Orthophosphate + D-Fructose 1,6-bisphosphate (R00764, EC 2.7.1.90). Catalysed by ATP-dependent phosphofructokinase / diphosphate-dependent phosphofructokinase: pfp.
- GTP <=> GMP. GTP + H2O <=> GMP + Diphosphate (R00426, EC 3.6.1.9). Catalysed by nucleoside triphosphate diphosphatase: mazG.
- GTP <=> Guanosine 3'-diphosphate 5'-triphosphate. ATP + GTP <=> AMP + Guanosine 3'-diphosphate 5'-triphosphate (R00429, EC 2.7.6.5). Catalysed by GTP pyrophosphokinase: relA (HaloA020_32640); GTP diphosphokinase / guanosine-3',5'-bis(diphosphate) 3'-diphosphatase: spoT (HaloA020_11080).
- Guanosine 3'-diphosphate 5'-triphosphate <=> Guanosine 3',5'-bis(diphosphate). Guanosine 3'-diphosphate 5'-triphosphate + H2O <=> Guanosine 3',5'-bis(diphosphate) + Orthophosphate (R03409, EC 3.6.1.11, 3.6.1.40). Catalysed by exopolyphosphatase / guanosine-5'-triphosphate,3'-diphosphate pyrophosphatase: ppx (HaloA020_16460).
- Guanosine 3',5'-bis(diphosphate) <=> GDP. Guanosine 3',5'-bis(diphosphate) + H2O <=> GDP + Diphosphate (R00336, EC 3.1.7.2). Catalysed by GTP diphosphokinase / guanosine-3',5'-bis(diphosphate) 3'-diphosphatase: spoT.
- GDP <=> GTP. GTP + Pyruvate <=> GDP + Phosphoenolpyruvate (R00430, EC 2.7.1.40). Catalysed by pyruvate kinase: pykA_1, pykA_2.
- Guanine <=> GMP. GMP + Diphosphate <=> Guanine + 5-Phospho-alpha-D-ribose 1-diphosphate (R01229, EC 2.4.2.22, 2.4.2.8). Catalysed by hypoxanthine phosphoribosyltransferase: hpt (HaloA020_27530); xanthine phosphoribosyltransferase: gpt (HaloA020_27390).
- Xanthine <=> Xanthosine 5'-phosphate. Xanthosine 5'-phosphate + Diphosphate <=> Xanthine + 5-Phospho-alpha-D-ribose 1-diphosphate (R02142, EC 2.4.2.22, 2.4.2.8). Catalysed by hypoxanthine phosphoribosyltransferase: hpt; xanthine phosphoribosyltransferase: gpt.
- Xanthosine 5'-phosphate <=> Xanthosine. Xanthosine 5'-phosphate + H2O <=> Xanthosine + Orthophosphate (R02719, EC 3.1.3.5). Catalysed by 5'/3'-nucleotidase: surE.
- Xanthosine <=> Xanthine. Xanthosine + Orthophosphate <=> Xanthine + alpha-D-Ribose 1-phosphate (R02297, EC 2.4.2.1). Catalysed by purine-nucleoside phosphorylase: deoD.
- dGTP <=> dGMP. dGTP + H2O <=> dGMP + Diphosphate (R01855, EC 3.6.1.-). Catalysed by XTP/dITP diphosphohydrolase: rdgB (HaloA020_11760).
- dGTP <=> Deoxyguanosine. dGTP + H2O <=> Deoxyguanosine + Triphosphate (R01856, EC 3.1.5.1). Catalysed by dGTPase: HaloA020_12300.
- Deoxyguanosine <=> dGMP. dGMP + H2O <=> Deoxyguanosine + Orthophosphate (R01968, EC 3.1.3.5). Catalysed by 5'/3'-nucleotidase: surE.
- Deoxyguanosine <=> Guanine. Deoxyguanosine + Orthophosphate <=> Guanine + 2-Deoxy-D-ribose 1-phosphate (R01969, EC 2.4.2.1). Catalysed by purine-nucleoside phosphorylase: deoD.
- Dihydrofolate <=> Folate. Dihydrofolate + NAD+ <=> Folate + NADH + H+ (R02235, EC 1.5.1.3). Catalysed by dihydrofolate reductase: HaloA020_35950.
- Folate <=> Tetrahydrofolate. Tetrahydrofolate + 2 NAD+ <=> Folate + 2 NADH + 2 H+ (R00937, EC 1.5.1.3). Catalysed by dihydrofolate reductase: HaloA020_35950.
- Tetrahydrofolate <=> 10-Formyltetrahydrofolate. 10-Formyltetrahydrofolate + H2O <=> Formate + Tetrahydrofolate (R00944, EC 3.5.1.10). Catalysed by formyltetrahydrofolate deformylase: purU-1 (HaloA020_23440), purU1 (HaloA020_27470).
- Folinic acid <=> 5,10-Methenyltetrahydrofolate. ATP + Folinic acid + H+ <=> ADP + Orthophosphate + 5,10-Methenyltetrahydrofolate (R02301, EC 6.3.3.2). Catalysed by 5-formyltetrahydrofolate cyclo-ligase: HaloA020_12120.
- Tetrahydrofolate <=> 10-Formyltetrahydrofolate. L-Methionyl-tRNA + 10-Formyltetrahydrofolate <=> Tetrahydrofolate + N-Formylmethionyl-tRNA (R03940, EC 2.1.2.9). Catalysed by methionyl-tRNA formyltransferase: fmt (HaloA020_17380).
- Tetrahydrofolate <=> 5,10-Methenyltetrahydrofolate. 5'-Phosphoribosylglycinamide + 5,10-Methenyltetrahydrofolate + H2O <=> 5'-Phosphoribosyl-N-formylglycinamide + Tetrahydrofolate (R04326, EC 2.1.2.2). Catalysed by phosphoribosylglycinamide formyltransferase 1: purN.
- Folate <=> Tetrahydrofolate. Tetrahydrofolate + 2 NADP+ <=> Folate + 2 NADPH + 2 H+ (R00940, EC 1.5.1.3). Catalysed by dihydrofolate reductase: HaloA020_35950.
- Dihydrofolate <=> Folate. Dihydrofolate + NADP+ <=> Folate + NADPH + H+ (R02236, EC 1.5.1.3). Catalysed by dihydrofolate reductase: HaloA020_35950.
- Thiosulfate <=> Sulfite. Thiosulfate + Cyanide ion <=> Sulfite + Thiocyanate (R01931, EC 2.8.1.1). Catalysed by thiosulfate/3-mercaptopyruvate sulfurtransferase: rhdA.
- P1,P4-Bis(5'-adenosyl)tetraphosphate <=> ADP. P1,P4-Bis(5'-adenosyl)tetraphosphate + H2O <=> 2 ADP (R00125, EC 3.6.1.41). Catalysed by bis(5'-nucleosyl)-tetraphosphatase (symmetrical): apaH (HaloA020_02950).
- AMP <=> Adenine. AMP + H2O <=> Adenine + D-Ribose 5-phosphate (R00182, EC 3.2.2.4). Catalysed by pyrimidine/purine-5'-nucleotide nucleosidase: HaloA020_31000.
- Adenosine <=> Adenine. Adenosine + Orthophosphate <=> Adenine + alpha-D-Ribose 1-phosphate (R01561, EC 2.4.2.1). Catalysed by purine-nucleoside phosphorylase: deoD; purine-nucleoside/S-methyl-5'-thioadenosine phosphorylase / adenosine deaminase: HaloA020_05770.
- AMP <=> Adenine. AMP + Diphosphate <=> Adenine + 5-Phospho-alpha-D-ribose 1-diphosphate (R00190, EC 2.4.2.7). Catalysed by adenine phosphoribosyltransferase: apt (HaloA020_27380).
- ATP <=> AMP. ATP + H2O <=> AMP + Diphosphate (R00087, EC 3.6.1.9). Catalysed by nucleoside triphosphate diphosphatase: mazG.
- 3',5'-Cyclic AMP <=> AMP. 3',5'-Cyclic AMP + H2O <=> AMP (R00191, EC 3.1.4.53). Catalysed by 3',5'-cyclic-AMP phosphodiesterase: cpdA (HaloA020_34630).
- dATP <=> dADP. dATP + Pyruvate <=> dADP + Phosphoenolpyruvate (R01138, EC 2.7.1.40). Catalysed by pyruvate kinase: pykA_1, pykA_2.
- dADP <=> dAMP. ATP + dAMP <=> ADP + dADP (R01547, EC 2.7.4.3). Catalysed by adenylate kinase: adk.
- dAMP <=> Deoxyadenosine. dAMP + H2O <=> Deoxyadenosine + Orthophosphate (R02088, EC 3.1.3.5). Catalysed by 5'/3'-nucleotidase: surE.
- Deoxyadenosine <=> Adenine. Deoxyadenosine + Orthophosphate <=> Adenine + 2-Deoxy-D-ribose 1-phosphate (R02557, EC 2.4.2.1). Catalysed by purine-nucleoside phosphorylase: deoD.
- L-Methionine <=> L-Methionine S-oxide. L-Methionine + Thioredoxin disulfide + H2O <=> L-Methionine S-oxide + Thioredoxin (R02025, EC 1.8.4.14). Catalysed by L-methionine (R)-S-oxide reductase: HaloA020_27320.
- Cob(I)yrinate a,c diamide <=> Adenosyl cobyrinate a,c diamide. Cob(I)yrinate a,c diamide + ATP <=> Adenosyl cobyrinate a,c diamide + Triphosphate (R05220, EC 2.5.1.17). Catalysed by cob(I)alamin adenosyltransferase: cobO, btuR.
- 1-(5'-Phosphoribosyl)-5-amino-4-imidazolecarboxamide <=> 5-Amino-4-imidazolecarboxyamide. 1-(5'-Phosphoribosyl)-5-amino-4-imidazolecarboxamide + Diphosphate <=> 5-Amino-4-imidazolecarboxyamide + 5-Phospho-alpha-D-ribose 1-diphosphate (R04378, EC 2.4.2.7). Catalysed by adenine phosphoribosyltransferase: apt.
- Hypoxanthine <=> Adenine. Adenine + H2O <=> Hypoxanthine + Ammonia (R01244, EC 3.5.4.2). Catalysed by adenine deaminase: HaloA020_27800.
- Hypoxanthine <=> Deoxyinosine. Deoxyinosine + Orthophosphate <=> Hypoxanthine + 2-Deoxy-D-ribose 1-phosphate (R02748, EC 2.4.2.1). Catalysed by purine-nucleoside phosphorylase: deoD.
- IMP <=> Hypoxanthine. IMP + Diphosphate <=> Hypoxanthine + 5-Phospho-alpha-D-ribose 1-diphosphate (R01132, EC 2.4.2.8). Catalysed by hypoxanthine phosphoribosyltransferase: hpt.
- Dimethylallyl diphosphate <=> tRNA containing 6-isopentenyladenosine. Dimethylallyl diphosphate + tRNA adenine <=> Diphosphate + tRNA containing 6-isopentenyladenosine (R01122, EC 2.5.1.75). Catalysed by tRNA dimethylallyltransferase: miaA (HaloA020_34220).
- 3-Methyl-2-oxobutanoic acid <=> L-Valine. L-Valine + Pyruvate <=> 3-Methyl-2-oxobutanoic acid + L-Alanine (R01215, EC 2.6.1.66). Catalysed by alanine-synthesizing transaminase: HaloA020_22540.
- 3-Methyl-2-oxobutanoic acid <=> [Dihydrolipoyllysine-residue (2-methylpropanoyl)transferase] S-(2-methylpropanoyl)dihydrolipoyllysine. 3-Methyl-2-oxobutanoic acid + Enzyme N6-(lipoyl)lysine <=> [Dihydrolipoyllysine-residue (2-methylpropanoyl)transferase] S-(2-methylpropanoyl)dihydrolipoyllysine + CO2 (R01701, EC 1.2.4.4). Catalysed by 2-oxoisovalerate dehydrogenase E1 component subunit alpha: bkdA1; 2-oxoisovalerate dehydrogenase E1 component subunit beta: bkdA2.
